# Exopolysaccharide biosynthesis - Alicycliphilus denitrificans K601
KEGG pathway adk00543
Organism: Alicycliphilus denitrificans K601 (Prokaryotes > Bacteria > Betaproteobacteria > Alicycliphilus)
Genes are placed on KEGG's reference pathway by orthology. The organism may not use every step.
Only part of this genome's gene assignments is listed here.
Class: Metabolism > Glycan biosynthesis and metabolism

Genes:
- Alide2_3764: serine O-acetyltransferase [K00640; EC 2.3.1.30]
